One subsystem of AGORA2 Enterococcus faecalis SF28073, a genome-scale metabolic model of Enterococcus faecalis SF28073, version 2.01: 6 reactions and 7 genes.

- L-alanine + glyoxylate => Glycine + Pyruvate in the cytosol. Alanine glyoxylate aminotransferase (irreversible) (EC 2.6.1.44), encoded by UCM_RS13380 and UCM_RS13380. MetaNetX MNXR574.
- L-alanine <=> D-alanine in the cytosol. Alanine Racemase (EC 5.1.1.1), encoded by 1158624.3.643.peg. Rhea 20252; KEGG R00401; MetaNetX MNXR95693.
- 2 D-alanine + ATP => ADP + D-Alanyl-D-alanine + H+ + phosphate in the cytosol. D-alanine--D-alanine ligase (EC 6.3.2.4), no gene assigned. MetaNetX MNXR614.
- N(omega)-(L-Arginino)succinate <=> L-arginine + Fumarate in the cytosol. Argininosuccinate Lyase (EC 4.3.2.1), encoded by 1158624.3.1906_25.peg. Rhea 24023; KEGG R01086; MetaNetX MNXR95948.
- L-asparagine + H2O => L-aspartate + Ammonium in the cytosol. L-Asparagine Amidohydrolase / Cyanoamino Acid Metabolism / Nitrogen Metabolism Ec:3.5.1.1 Ec:3.5.1.38, encoded by 1158624.3.952_15.peg. MetaNetX MNXR81754.
- 2-Oxoglutarate + L-aspartate <=> L-glutamate + Oxaloacetate in the cytosol. Aspartate Transaminase (EC 2.6.1.1), encoded by 1158624.3.1916.peg or 1158624.3.2427.peg or 1158624.3.685.peg. Rhea 21827; KEGG R00355; MetaNetX MNXR96079.

Genes: UCM_RS13380, 1158624.3.643.peg, 1158624.3.1906_25.peg, 1158624.3.1916.peg, 1158624.3.2427.peg, 1158624.3.685.peg, 1158624.3.952_15.peg

Subsystem: Alanine and aspartate metabolism